Water-water cycle in an organism or community that the file does not name (part 188 of 206)
Subsystem of Model Exported from COBRA Toolbox (emilpaulitz/PCM), a genome-scale metabolic model of an organism or community that the file does not name. It holds 4779 reactions and 70 genes.

4335. photosystem II (PSII_h_EXP_606), EC 1.10.3.9
   2 H2O, water [chloroplast] + 4 H+, proton [chloroplast] + 4 Photon [chloroplast] + 2 Plastoquinone-9 [chloroplast] + 0.00847227 prot_G00024 [chloroplast] + 0.00585607 prot_G00137 [chloroplast] + 0.00852701 prot_G00232 [chloroplast] + 0.0043989 prot_G00284 [chloroplast] + 0.00411388 prot_G00503 [chloroplast] + 0.00354605 prot_G00579 [chloroplast] + 0.00334461 prot_G00816 [chloroplast] + 0.00721216 prot_G01079 [chloroplast] + 0.0106338 prot_G01365 [chloroplast] + 0.0118793 prot_G01589 [chloroplast] + 0.0170967 prot_G01601 [chloroplast] + 0.0033811 prot_G01664 [chloroplast] + 0.0266649 prot_G01696 [chloroplast] + 0.0144323 prot_P56761 [chloroplast] + 0.00342562 prot_P56779 [chloroplast] + 0.00150243 prot_P56781 [chloroplast] + 0.0025454 prot_P56782 [chloroplast] + 0.00239724 prot_P56790 [chloroplast] + 0.00163125 prot_P60129 [chloroplast] + 0.00139477 prot_P61839 [chloroplast] + 0.00161446 prot_P62095 [chloroplast] + 0.00152104 prot_P62100 [chloroplast] + 0.00138054 prot_P62109 [chloroplast] + 0.00172321 prot_P62113 [chloroplast] -> O2, oxygen [chloroplast] + 4 H+, proton [thylakoidLumen] + 2 Plastoquinol-9 [chloroplast]
   Genes: ATTanz_1_CG10300 and ATTanz_1_CG10590 and ATTanz_1_CG11030 and ATTanz_1_CG11260 and ATTanz_1_1G15490 and ATTanz_1_1G42390 and ATTanz_1_1G59910 and ATTanz_1_1G70640 and ATTanz_1_2G14190 and ATTanz_1_2G29960 and ATTanz_1_3G30260 and ATTanz_1_4G28350 and ATTanz_1_5G66040 and AtCg00070 and AtCg00080 and AtCg00220 and AtCg00270 and AtCg00300 and AtCg00550 and AtCg00560 and AtCg00570 and AtCg00580 and AtCg00690 and AtCg00700

4336. photosystem II (PSII_h_EXP_607), EC 1.10.3.9
   2 H2O, water [chloroplast] + 4 H+, proton [chloroplast] + 4 Photon [chloroplast] + 2 Plastoquinone-9 [chloroplast] + 0.00847227 prot_G00024 [chloroplast] + 0.00585607 prot_G00137 [chloroplast] + 0.00852701 prot_G00232 [chloroplast] + 0.0043989 prot_G00284 [chloroplast] + 0.00411388 prot_G00503 [chloroplast] + 0.00354605 prot_G00579 [chloroplast] + 0.00334461 prot_G00816 [chloroplast] + 0.00721216 prot_G01079 [chloroplast] + 0.0106338 prot_G01365 [chloroplast] + 0.0033811 prot_G01568 [chloroplast] + 0.0118793 prot_G01589 [chloroplast] + 0.0266649 prot_G01696 [chloroplast] + 0.0167511 prot_G01767 [chloroplast] + 0.0144323 prot_P56761 [chloroplast] + 0.00342562 prot_P56779 [chloroplast] + 0.00150243 prot_P56781 [chloroplast] + 0.0025454 prot_P56782 [chloroplast] + 0.00239724 prot_P56790 [chloroplast] + 0.00163125 prot_P60129 [chloroplast] + 0.00139477 prot_P61839 [chloroplast] + 0.00161446 prot_P62095 [chloroplast] + 0.00152104 prot_P62100 [chloroplast] + 0.00138054 prot_P62109 [chloroplast] + 0.00172321 prot_P62113 [chloroplast] -> O2, oxygen [chloroplast] + 4 H+, proton [thylakoidLumen] + 2 Plastoquinol-9 [chloroplast]
   Genes: ATTanz_1_CG10300 and ATTanz_1_CG10590 and ATTanz_1_CG10940 and ATTanz_1_CG11350 and ATTanz_1_1G15490 and ATTanz_1_1G42390 and ATTanz_1_1G59910 and ATTanz_1_1G70640 and ATTanz_1_2G14190 and ATTanz_1_2G29960 and ATTanz_1_3G30260 and ATTanz_1_4G28350 and ATTanz_1_5G66040 and AtCg00070 and AtCg00080 and AtCg00220 and AtCg00270 and AtCg00300 and AtCg00550 and AtCg00560 and AtCg00570 and AtCg00580 and AtCg00690 and AtCg00700

4337. photosystem II (PSII_h_EXP_608), EC 1.10.3.9
   2 H2O, water [chloroplast] + 4 H+, proton [chloroplast] + 4 Photon [chloroplast] + 2 Plastoquinone-9 [chloroplast] + 0.00847227 prot_G00024 [chloroplast] + 0.00585607 prot_G00137 [chloroplast] + 0.00852701 prot_G00232 [chloroplast] + 0.0043989 prot_G00284 [chloroplast] + 0.00411388 prot_G00503 [chloroplast] + 0.00354605 prot_G00579 [chloroplast] + 0.00334461 prot_G00816 [chloroplast] + 0.00721216 prot_G01079 [chloroplast] + 0.0106338 prot_G01365 [chloroplast] + 0.0118793 prot_G01589 [chloroplast] + 0.0170967 prot_G01639 [chloroplast] + 0.0266649 prot_G01696 [chloroplast] + 0.0033811 prot_G01765 [chloroplast] + 0.0144323 prot_P56761 [chloroplast] + 0.00342562 prot_P56779 [chloroplast] + 0.00150243 prot_P56781 [chloroplast] + 0.0025454 prot_P56782 [chloroplast] + 0.00239724 prot_P56790 [chloroplast] + 0.00163125 prot_P60129 [chloroplast] + 0.00139477 prot_P61839 [chloroplast] + 0.00161446 prot_P62095 [chloroplast] + 0.00152104 prot_P62100 [chloroplast] + 0.00138054 prot_P62109 [chloroplast] + 0.00172321 prot_P62113 [chloroplast] -> O2, oxygen [chloroplast] + 4 H+, proton [thylakoidLumen] + 2 Plastoquinol-9 [chloroplast]
   Genes: ATTanz_1_CG10300 and ATTanz_1_CG10590 and ATTanz_1_CG10930 and ATTanz_1_CG11360 and ATTanz_1_1G15490 and ATTanz_1_1G42390 and ATTanz_1_1G59910 and ATTanz_1_1G70640 and ATTanz_1_2G14190 and ATTanz_1_2G29960 and ATTanz_1_3G30260 and ATTanz_1_4G28350 and ATTanz_1_5G66040 and AtCg00070 and AtCg00080 and AtCg00220 and AtCg00270 and AtCg00300 and AtCg00550 and AtCg00560 and AtCg00570 and AtCg00580 and AtCg00690 and AtCg00700

4338. photosystem II (PSII_h_EXP_609), EC 1.10.3.9
   2 H2O, water [chloroplast] + 4 H+, proton [chloroplast] + 4 Photon [chloroplast] + 2 Plastoquinone-9 [chloroplast] + 0.00847227 prot_G00024 [chloroplast] + 0.00585607 prot_G00137 [chloroplast] + 0.00852701 prot_G00232 [chloroplast] + 0.0043989 prot_G00284 [chloroplast] + 0.00411388 prot_G00503 [chloroplast] + 0.00354605 prot_G00579 [chloroplast] + 0.00334461 prot_G00816 [chloroplast] + 0.00721216 prot_G01079 [chloroplast] + 0.0106338 prot_G01365 [chloroplast] + 0.0266649 prot_G01619 [chloroplast] + 0.0033811 prot_G01636 [chloroplast] + 0.0118793 prot_G01706 [chloroplast] + 0.0170967 prot_G01731 [chloroplast] + 0.0144323 prot_P56761 [chloroplast] + 0.00342562 prot_P56779 [chloroplast] + 0.00150243 prot_P56781 [chloroplast] + 0.0025454 prot_P56782 [chloroplast] + 0.00239724 prot_P56790 [chloroplast] + 0.00163125 prot_P60129 [chloroplast] + 0.00139477 prot_P61839 [chloroplast] + 0.00161446 prot_P62095 [chloroplast] + 0.00152104 prot_P62100 [chloroplast] + 0.00138054 prot_P62109 [chloroplast] + 0.00172321 prot_P62113 [chloroplast] -> O2, oxygen [chloroplast] + 4 H+, proton [thylakoidLumen] + 2 Plastoquinol-9 [chloroplast]
   Genes: ATTanz_1_CG10190 and ATTanz_1_CG10500 and ATTanz_1_CG11040 and ATTanz_1_CG11450 and ATTanz_1_1G15490 and ATTanz_1_1G42390 and ATTanz_1_1G59910 and ATTanz_1_1G70640 and ATTanz_1_2G14190 and ATTanz_1_2G29960 and ATTanz_1_3G30260 and ATTanz_1_4G28350 and ATTanz_1_5G66040 and AtCg00070 and AtCg00080 and AtCg00220 and AtCg00270 and AtCg00300 and AtCg00550 and AtCg00560 and AtCg00570 and AtCg00580 and AtCg00690 and AtCg00700

4339. photosystem II (PSII_h_EXP_61), EC 1.10.3.9
   2 H2O, water [chloroplast] + 4 H+, proton [chloroplast] + 4 Photon [chloroplast] + 2 Plastoquinone-9 [chloroplast] + 0.00847227 prot_G00024 [chloroplast] + 0.00585607 prot_G00137 [chloroplast] + 0.00852701 prot_G00232 [chloroplast] + 0.0043989 prot_G00284 [chloroplast] + 0.00411388 prot_G00503 [chloroplast] + 0.00354605 prot_G00579 [chloroplast] + 0.00334461 prot_G00816 [chloroplast] + 0.00721216 prot_G01079 [chloroplast] + 0.0106338 prot_G01365 [chloroplast] + 0.0033811 prot_G01664 [chloroplast] + 0.0170967 prot_G01673 [chloroplast] + 0.0266649 prot_G01698 [chloroplast] + 0.0118793 prot_G01761 [chloroplast] + 0.0144323 prot_P56761 [chloroplast] + 0.00342562 prot_P56779 [chloroplast] + 0.00150243 prot_P56781 [chloroplast] + 0.0025454 prot_P56782 [chloroplast] + 0.00239724 prot_P56790 [chloroplast] + 0.00163125 prot_P60129 [chloroplast] + 0.00139477 prot_P61839 [chloroplast] + 0.00161446 prot_P62095 [chloroplast] + 0.00152104 prot_P62100 [chloroplast] + 0.00138054 prot_P62109 [chloroplast] + 0.00172321 prot_P62113 [chloroplast] -> O2, oxygen [chloroplast] + 4 H+, proton [thylakoidLumen] + 2 Plastoquinol-9 [chloroplast]
   Genes: ATTanz_1_CG10540 and ATTanz_1_CG11250 and ATTanz_1_CG11260 and ATTanz_1_CG12230 and ATTanz_1_1G15490 and ATTanz_1_1G42390 and ATTanz_1_1G59910 and ATTanz_1_1G70640 and ATTanz_1_2G14190 and ATTanz_1_2G29960 and ATTanz_1_3G30260 and ATTanz_1_4G28350 and ATTanz_1_5G66040 and AtCg00070 and AtCg00080 and AtCg00220 and AtCg00270 and AtCg00300 and AtCg00550 and AtCg00560 and AtCg00570 and AtCg00580 and AtCg00690 and AtCg00700

4340. photosystem II (PSII_h_EXP_610), EC 1.10.3.9
   2 H2O, water [chloroplast] + 4 H+, proton [chloroplast] + 4 Photon [chloroplast] + 2 Plastoquinone-9 [chloroplast] + 0.00847227 prot_G00024 [chloroplast] + 0.00585607 prot_G00137 [chloroplast] + 0.00852701 prot_G00232 [chloroplast] + 0.0043989 prot_G00284 [chloroplast] + 0.00411388 prot_G00503 [chloroplast] + 0.00354605 prot_G00579 [chloroplast] + 0.00334461 prot_G00816 [chloroplast] + 0.00721216 prot_G01079 [chloroplast] + 0.0106338 prot_G01365 [chloroplast] + 0.0170967 prot_G01601 [chloroplast] + 0.0266649 prot_G01619 [chloroplast] + 0.0118793 prot_G01706 [chloroplast] + 0.0033811 prot_G01722 [chloroplast] + 0.0144323 prot_P56761 [chloroplast] + 0.00342562 prot_P56779 [chloroplast] + 0.00150243 prot_P56781 [chloroplast] + 0.0025454 prot_P56782 [chloroplast] + 0.00239724 prot_P56790 [chloroplast] + 0.00163125 prot_P60129 [chloroplast] + 0.00139477 prot_P61839 [chloroplast] + 0.00161446 prot_P62095 [chloroplast] + 0.00152104 prot_P62100 [chloroplast] + 0.00138054 prot_P62109 [chloroplast] + 0.00172321 prot_P62113 [chloroplast] -> O2, oxygen [chloroplast] + 4 H+, proton [thylakoidLumen] + 2 Plastoquinol-9 [chloroplast]
   Genes: ATTanz_1_CG10190 and ATTanz_1_CG10500 and ATTanz_1_CG11030 and ATTanz_1_CG11460 and ATTanz_1_1G15490 and ATTanz_1_1G42390 and ATTanz_1_1G59910 and ATTanz_1_1G70640 and ATTanz_1_2G14190 and ATTanz_1_2G29960 and ATTanz_1_3G30260 and ATTanz_1_4G28350 and ATTanz_1_5G66040 and AtCg00070 and AtCg00080 and AtCg00220 and AtCg00270 and AtCg00300 and AtCg00550 and AtCg00560 and AtCg00570 and AtCg00580 and AtCg00690 and AtCg00700

4341. photosystem II (PSII_h_EXP_611), EC 1.10.3.9
   2 H2O, water [chloroplast] + 4 H+, proton [chloroplast] + 4 Photon [chloroplast] + 2 Plastoquinone-9 [chloroplast] + 0.00847227 prot_G00024 [chloroplast] + 0.00585607 prot_G00137 [chloroplast] + 0.00852701 prot_G00232 [chloroplast] + 0.0043989 prot_G00284 [chloroplast] + 0.00411388 prot_G00503 [chloroplast] + 0.00354605 prot_G00579 [chloroplast] + 0.00334461 prot_G00816 [chloroplast] + 0.00721216 prot_G01079 [chloroplast] + 0.0106338 prot_G01365 [chloroplast] + 0.0170967 prot_G01601 [chloroplast] + 0.0033811 prot_G01684 [chloroplast] + 0.0266649 prot_G01698 [chloroplast] + 0.0118793 prot_G01726 [chloroplast] + 0.0144323 prot_P56761 [chloroplast] + 0.00342562 prot_P56779 [chloroplast] + 0.00150243 prot_P56781 [chloroplast] + 0.0025454 prot_P56782 [chloroplast] + 0.00239724 prot_P56790 [chloroplast] + 0.00163125 prot_P60129 [chloroplast] + 0.00139477 prot_P61839 [chloroplast] + 0.00161446 prot_P62095 [chloroplast] + 0.00152104 prot_P62100 [chloroplast] + 0.00138054 prot_P62109 [chloroplast] + 0.00172321 prot_P62113 [chloroplast] -> O2, oxygen [chloroplast] + 4 H+, proton [thylakoidLumen] + 2 Plastoquinol-9 [chloroplast]
   Genes: ATTanz_1_CG10040 and ATTanz_1_CG10540 and ATTanz_1_CG11030 and ATTanz_1_CG11570 and ATTanz_1_1G15490 and ATTanz_1_1G42390 and ATTanz_1_1G59910 and ATTanz_1_1G70640 and ATTanz_1_2G14190 and ATTanz_1_2G29960 and ATTanz_1_3G30260 and ATTanz_1_4G28350 and ATTanz_1_5G66040 and AtCg00070 and AtCg00080 and AtCg00220 and AtCg00270 and AtCg00300 and AtCg00550 and AtCg00560 and AtCg00570 and AtCg00580 and AtCg00690 and AtCg00700

4342. photosystem II (PSII_h_EXP_612), EC 1.10.3.9
   2 H2O, water [chloroplast] + 4 H+, proton [chloroplast] + 4 Photon [chloroplast] + 2 Plastoquinone-9 [chloroplast] + 0.00847227 prot_G00024 [chloroplast] + 0.00585607 prot_G00137 [chloroplast] + 0.00852701 prot_G00232 [chloroplast] + 0.0043989 prot_G00284 [chloroplast] + 0.00411388 prot_G00503 [chloroplast] + 0.00354605 prot_G00579 [chloroplast] + 0.00334461 prot_G00816 [chloroplast] + 0.00721216 prot_G01079 [chloroplast] + 0.0106338 prot_G01365 [chloroplast] + 0.0118793 prot_G01726 [chloroplast] + 0.0033811 prot_G01765 [chloroplast] + 0.0167511 prot_G01767 [chloroplast] + 0.014829 prot_G01779 [chloroplast] + 0.0144323 prot_P56761 [chloroplast] + 0.00342562 prot_P56779 [chloroplast] + 0.00150243 prot_P56781 [chloroplast] + 0.0025454 prot_P56782 [chloroplast] + 0.00239724 prot_P56790 [chloroplast] + 0.00163125 prot_P60129 [chloroplast] + 0.00139477 prot_P61839 [chloroplast] + 0.00161446 prot_P62095 [chloroplast] + 0.00152104 prot_P62100 [chloroplast] + 0.00138054 prot_P62109 [chloroplast] + 0.00172321 prot_P62113 [chloroplast] -> O2, oxygen [chloroplast] + 4 H+, proton [thylakoidLumen] + 2 Plastoquinol-9 [chloroplast]
   Genes: ATTanz_1_CG10040 and ATTanz_1_CG10430 and ATTanz_1_CG11350 and ATTanz_1_CG11360 and ATTanz_1_1G15490 and ATTanz_1_1G42390 and ATTanz_1_1G59910 and ATTanz_1_1G70640 and ATTanz_1_2G14190 and ATTanz_1_2G29960 and ATTanz_1_3G30260 and ATTanz_1_4G28350 and ATTanz_1_5G66040 and AtCg00070 and AtCg00080 and AtCg00220 and AtCg00270 and AtCg00300 and AtCg00550 and AtCg00560 and AtCg00570 and AtCg00580 and AtCg00690 and AtCg00700

4343. photosystem II (PSII_h_EXP_613), EC 1.10.3.9
   2 H2O, water [chloroplast] + 4 H+, proton [chloroplast] + 4 Photon [chloroplast] + 2 Plastoquinone-9 [chloroplast] + 0.00847227 prot_G00024 [chloroplast] + 0.00585607 prot_G00137 [chloroplast] + 0.00852701 prot_G00232 [chloroplast] + 0.0043989 prot_G00284 [chloroplast] + 0.00411388 prot_G00503 [chloroplast] + 0.00354605 prot_G00579 [chloroplast] + 0.00334461 prot_G00816 [chloroplast] + 0.00721216 prot_G01079 [chloroplast] + 0.0106338 prot_G01365 [chloroplast] + 0.0033811 prot_G01664 [chloroplast] + 0.0118793 prot_G01726 [chloroplast] + 0.0170967 prot_G01731 [chloroplast] + 0.014829 prot_G01779 [chloroplast] + 0.0144323 prot_P56761 [chloroplast] + 0.00342562 prot_P56779 [chloroplast] + 0.00150243 prot_P56781 [chloroplast] + 0.0025454 prot_P56782 [chloroplast] + 0.00239724 prot_P56790 [chloroplast] + 0.00163125 prot_P60129 [chloroplast] + 0.00139477 prot_P61839 [chloroplast] + 0.00161446 prot_P62095 [chloroplast] + 0.00152104 prot_P62100 [chloroplast] + 0.00138054 prot_P62109 [chloroplast] + 0.00172321 prot_P62113 [chloroplast] -> O2, oxygen [chloroplast] + 4 H+, proton [thylakoidLumen] + 2 Plastoquinol-9 [chloroplast]
   Genes: ATTanz_1_CG10040 and ATTanz_1_CG10430 and ATTanz_1_CG11260 and ATTanz_1_CG11450 and ATTanz_1_1G15490 and ATTanz_1_1G42390 and ATTanz_1_1G59910 and ATTanz_1_1G70640 and ATTanz_1_2G14190 and ATTanz_1_2G29960 and ATTanz_1_3G30260 and ATTanz_1_4G28350 and ATTanz_1_5G66040 and AtCg00070 and AtCg00080 and AtCg00220 and AtCg00270 and AtCg00300 and AtCg00550 and AtCg00560 and AtCg00570 and AtCg00580 and AtCg00690 and AtCg00700

4344. photosystem II (PSII_h_EXP_614), EC 1.10.3.9
   2 H2O, water [chloroplast] + 4 H+, proton [chloroplast] + 4 Photon [chloroplast] + 2 Plastoquinone-9 [chloroplast] + 0.00847227 prot_G00024 [chloroplast] + 0.00585607 prot_G00137 [chloroplast] + 0.00852701 prot_G00232 [chloroplast] + 0.0043989 prot_G00284 [chloroplast] + 0.00411388 prot_G00503 [chloroplast] + 0.00354605 prot_G00579 [chloroplast] + 0.00334461 prot_G00816 [chloroplast] + 0.00721216 prot_G01079 [chloroplast] + 0.0106338 prot_G01365 [chloroplast] + 0.0170967 prot_G01673 [chloroplast] + 0.0033811 prot_G01722 [chloroplast] + 0.0118793 prot_G01726 [chloroplast] + 0.014829 prot_G01779 [chloroplast] + 0.0144323 prot_P56761 [chloroplast] + 0.00342562 prot_P56779 [chloroplast] + 0.00150243 prot_P56781 [chloroplast] + 0.0025454 prot_P56782 [chloroplast] + 0.00239724 prot_P56790 [chloroplast] + 0.00163125 prot_P60129 [chloroplast] + 0.00139477 prot_P61839 [chloroplast] + 0.00161446 prot_P62095 [chloroplast] + 0.00152104 prot_P62100 [chloroplast] + 0.00138054 prot_P62109 [chloroplast] + 0.00172321 prot_P62113 [chloroplast] -> O2, oxygen [chloroplast] + 4 H+, proton [thylakoidLumen] + 2 Plastoquinol-9 [chloroplast]
   Genes: ATTanz_1_CG10040 and ATTanz_1_CG10430 and ATTanz_1_CG11250 and ATTanz_1_CG11460 and ATTanz_1_1G15490 and ATTanz_1_1G42390 and ATTanz_1_1G59910 and ATTanz_1_1G70640 and ATTanz_1_2G14190 and ATTanz_1_2G29960 and ATTanz_1_3G30260 and ATTanz_1_4G28350 and ATTanz_1_5G66040 and AtCg00070 and AtCg00080 and AtCg00220 and AtCg00270 and AtCg00300 and AtCg00550 and AtCg00560 and AtCg00570 and AtCg00580 and AtCg00690 and AtCg00700

4345. photosystem II (PSII_h_EXP_615), EC 1.10.3.9
   2 H2O, water [chloroplast] + 4 H+, proton [chloroplast] + 4 Photon [chloroplast] + 2 Plastoquinone-9 [chloroplast] + 0.00847227 prot_G00024 [chloroplast] + 0.00585607 prot_G00137 [chloroplast] + 0.00852701 prot_G00232 [chloroplast] + 0.0043989 prot_G00284 [chloroplast] + 0.00411388 prot_G00503 [chloroplast] + 0.00354605 prot_G00579 [chloroplast] + 0.00334461 prot_G00816 [chloroplast] + 0.00721216 prot_G01079 [chloroplast] + 0.0106338 prot_G01365 [chloroplast] + 0.0106965 prot_G01588 [chloroplast] + 0.0266649 prot_G01619 [chloroplast] + 0.0170967 prot_G01717 [chloroplast] + 0.0033811 prot_G01740 [chloroplast] + 0.0144323 prot_P56761 [chloroplast] + 0.00342562 prot_P56779 [chloroplast] + 0.00150243 prot_P56781 [chloroplast] + 0.0025454 prot_P56782 [chloroplast] + 0.00239724 prot_P56790 [chloroplast] + 0.00163125 prot_P60129 [chloroplast] + 0.00139477 prot_P61839 [chloroplast] + 0.00161446 prot_P62095 [chloroplast] + 0.00152104 prot_P62100 [chloroplast] + 0.00138054 prot_P62109 [chloroplast] + 0.00172321 prot_P62113 [chloroplast] -> O2, oxygen [chloroplast] + 4 H+, proton [thylakoidLumen] + 2 Plastoquinol-9 [chloroplast]
   Genes: ATTanz_1_CG10360 and ATTanz_1_CG10500 and ATTanz_1_CG11150 and ATTanz_1_CG11160 and ATTanz_1_1G15490 and ATTanz_1_1G42390 and ATTanz_1_1G59910 and ATTanz_1_1G70640 and ATTanz_1_2G14190 and ATTanz_1_2G29960 and ATTanz_1_3G30260 and ATTanz_1_4G28350 and ATTanz_1_5G66040 and AtCg00070 and AtCg00080 and AtCg00220 and AtCg00270 and AtCg00300 and AtCg00550 and AtCg00560 and AtCg00570 and AtCg00580 and AtCg00690 and AtCg00700

4346. photosystem II (PSII_h_EXP_616), EC 1.10.3.9
   2 H2O, water [chloroplast] + 4 H+, proton [chloroplast] + 4 Photon [chloroplast] + 2 Plastoquinone-9 [chloroplast] + 0.00847227 prot_G00024 [chloroplast] + 0.00585607 prot_G00137 [chloroplast] + 0.00852701 prot_G00232 [chloroplast] + 0.0043989 prot_G00284 [chloroplast] + 0.00411388 prot_G00503 [chloroplast] + 0.00354605 prot_G00579 [chloroplast] + 0.00334461 prot_G00816 [chloroplast] + 0.00721216 prot_G01079 [chloroplast] + 0.0106338 prot_G01365 [chloroplast] + 0.0033811 prot_G01636 [chloroplast] + 0.0266649 prot_G01696 [chloroplast] + 0.0118793 prot_G01706 [chloroplast] + 0.0167511 prot_G01767 [chloroplast] + 0.0144323 prot_P56761 [chloroplast] + 0.00342562 prot_P56779 [chloroplast] + 0.00150243 prot_P56781 [chloroplast] + 0.0025454 prot_P56782 [chloroplast] + 0.00239724 prot_P56790 [chloroplast] + 0.00163125 prot_P60129 [chloroplast] + 0.00139477 prot_P61839 [chloroplast] + 0.00161446 prot_P62095 [chloroplast] + 0.00152104 prot_P62100 [chloroplast] + 0.00138054 prot_P62109 [chloroplast] + 0.00172321 prot_P62113 [chloroplast] -> O2, oxygen [chloroplast] + 4 H+, proton [thylakoidLumen] + 2 Plastoquinol-9 [chloroplast]
   Genes: ATTanz_1_CG10190 and ATTanz_1_CG10590 and ATTanz_1_CG11040 and ATTanz_1_CG11350 and ATTanz_1_1G15490 and ATTanz_1_1G42390 and ATTanz_1_1G59910 and ATTanz_1_1G70640 and ATTanz_1_2G14190 and ATTanz_1_2G29960 and ATTanz_1_3G30260 and ATTanz_1_4G28350 and ATTanz_1_5G66040 and AtCg00070 and AtCg00080 and AtCg00220 and AtCg00270 and AtCg00300 and AtCg00550 and AtCg00560 and AtCg00570 and AtCg00580 and AtCg00690 and AtCg00700

4347. photosystem II (PSII_h_EXP_617), EC 1.10.3.9
   2 H2O, water [chloroplast] + 4 H+, proton [chloroplast] + 4 Photon [chloroplast] + 2 Plastoquinone-9 [chloroplast] + 0.00847227 prot_G00024 [chloroplast] + 0.00585607 prot_G00137 [chloroplast] + 0.00852701 prot_G00232 [chloroplast] + 0.0043989 prot_G00284 [chloroplast] + 0.00411388 prot_G00503 [chloroplast] + 0.00354605 prot_G00579 [chloroplast] + 0.00334461 prot_G00816 [chloroplast] + 0.00721216 prot_G01079 [chloroplast] + 0.0106338 prot_G01365 [chloroplast] + 0.0170967 prot_G01601 [chloroplast] + 0.0266649 prot_G01696 [chloroplast] + 0.0118793 prot_G01706 [chloroplast] + 0.0033811 prot_G01765 [chloroplast] + 0.0144323 prot_P56761 [chloroplast] + 0.00342562 prot_P56779 [chloroplast] + 0.00150243 prot_P56781 [chloroplast] + 0.0025454 prot_P56782 [chloroplast] + 0.00239724 prot_P56790 [chloroplast] + 0.00163125 prot_P60129 [chloroplast] + 0.00139477 prot_P61839 [chloroplast] + 0.00161446 prot_P62095 [chloroplast] + 0.00152104 prot_P62100 [chloroplast] + 0.00138054 prot_P62109 [chloroplast] + 0.00172321 prot_P62113 [chloroplast] -> O2, oxygen [chloroplast] + 4 H+, proton [thylakoidLumen] + 2 Plastoquinol-9 [chloroplast]
   Genes: ATTanz_1_CG10190 and ATTanz_1_CG10590 and ATTanz_1_CG11030 and ATTanz_1_CG11360 and ATTanz_1_1G15490 and ATTanz_1_1G42390 and ATTanz_1_1G59910 and ATTanz_1_1G70640 and ATTanz_1_2G14190 and ATTanz_1_2G29960 and ATTanz_1_3G30260 and ATTanz_1_4G28350 and ATTanz_1_5G66040 and AtCg00070 and AtCg00080 and AtCg00220 and AtCg00270 and AtCg00300 and AtCg00550 and AtCg00560 and AtCg00570 and AtCg00580 and AtCg00690 and AtCg00700

4348. photosystem II (PSII_h_EXP_618), EC 1.10.3.9
   2 H2O, water [chloroplast] + 4 H+, proton [chloroplast] + 4 Photon [chloroplast] + 2 Plastoquinone-9 [chloroplast] + 0.00847227 prot_G00024 [chloroplast] + 0.00585607 prot_G00137 [chloroplast] + 0.00852701 prot_G00232 [chloroplast] + 0.0043989 prot_G00284 [chloroplast] + 0.00411388 prot_G00503 [chloroplast] + 0.00354605 prot_G00579 [chloroplast] + 0.00334461 prot_G00816 [chloroplast] + 0.00721216 prot_G01079 [chloroplast] + 0.0106338 prot_G01365 [chloroplast] + 0.0033811 prot_G01568 [chloroplast] + 0.0266649 prot_G01696 [chloroplast] + 0.0118793 prot_G01706 [chloroplast] + 0.0170967 prot_G01731 [chloroplast] + 0.0144323 prot_P56761 [chloroplast] + 0.00342562 prot_P56779 [chloroplast] + 0.00150243 prot_P56781 [chloroplast] + 0.0025454 prot_P56782 [chloroplast] + 0.00239724 prot_P56790 [chloroplast] + 0.00163125 prot_P60129 [chloroplast] + 0.00139477 prot_P61839 [chloroplast] + 0.00161446 prot_P62095 [chloroplast] + 0.00152104 prot_P62100 [chloroplast] + 0.00138054 prot_P62109 [chloroplast] + 0.00172321 prot_P62113 [chloroplast] -> O2, oxygen [chloroplast] + 4 H+, proton [thylakoidLumen] + 2 Plastoquinol-9 [chloroplast]
   Genes: ATTanz_1_CG10190 and ATTanz_1_CG10590 and ATTanz_1_CG10940 and ATTanz_1_CG11450 and ATTanz_1_1G15490 and ATTanz_1_1G42390 and ATTanz_1_1G59910 and ATTanz_1_1G70640 and ATTanz_1_2G14190 and ATTanz_1_2G29960 and ATTanz_1_3G30260 and ATTanz_1_4G28350 and ATTanz_1_5G66040 and AtCg00070 and AtCg00080 and AtCg00220 and AtCg00270 and AtCg00300 and AtCg00550 and AtCg00560 and AtCg00570 and AtCg00580 and AtCg00690 and AtCg00700

4349. photosystem II (PSII_h_EXP_619), EC 1.10.3.9
   2 H2O, water [chloroplast] + 4 H+, proton [chloroplast] + 4 Photon [chloroplast] + 2 Plastoquinone-9 [chloroplast] + 0.00847227 prot_G00024 [chloroplast] + 0.00585607 prot_G00137 [chloroplast] + 0.00852701 prot_G00232 [chloroplast] + 0.0043989 prot_G00284 [chloroplast] + 0.00411388 prot_G00503 [chloroplast] + 0.00354605 prot_G00579 [chloroplast] + 0.00334461 prot_G00816 [chloroplast] + 0.00721216 prot_G01079 [chloroplast] + 0.0106338 prot_G01365 [chloroplast] + 0.0170967 prot_G01639 [chloroplast] + 0.0266649 prot_G01696 [chloroplast] + 0.0118793 prot_G01706 [chloroplast] + 0.0033811 prot_G01722 [chloroplast] + 0.0144323 prot_P56761 [chloroplast] + 0.00342562 prot_P56779 [chloroplast] + 0.00150243 prot_P56781 [chloroplast] + 0.0025454 prot_P56782 [chloroplast] + 0.00239724 prot_P56790 [chloroplast] + 0.00163125 prot_P60129 [chloroplast] + 0.00139477 prot_P61839 [chloroplast] + 0.00161446 prot_P62095 [chloroplast] + 0.00152104 prot_P62100 [chloroplast] + 0.00138054 prot_P62109 [chloroplast] + 0.00172321 prot_P62113 [chloroplast] -> O2, oxygen [chloroplast] + 4 H+, proton [thylakoidLumen] + 2 Plastoquinol-9 [chloroplast]
   Genes: ATTanz_1_CG10190 and ATTanz_1_CG10590 and ATTanz_1_CG10930 and ATTanz_1_CG11460 and ATTanz_1_1G15490 and ATTanz_1_1G42390 and ATTanz_1_1G59910 and ATTanz_1_1G70640 and ATTanz_1_2G14190 and ATTanz_1_2G29960 and ATTanz_1_3G30260 and ATTanz_1_4G28350 and ATTanz_1_5G66040 and AtCg00070 and AtCg00080 and AtCg00220 and AtCg00270 and AtCg00300 and AtCg00550 and AtCg00560 and AtCg00570 and AtCg00580 and AtCg00690 and AtCg00700

4350. photosystem II (PSII_h_EXP_62), EC 1.10.3.9
   2 H2O, water [chloroplast] + 4 H+, proton [chloroplast] + 4 Photon [chloroplast] + 2 Plastoquinone-9 [chloroplast] + 0.00847227 prot_G00024 [chloroplast] + 0.00585607 prot_G00137 [chloroplast] + 0.00852701 prot_G00232 [chloroplast] + 0.0043989 prot_G00284 [chloroplast] + 0.00411388 prot_G00503 [chloroplast] + 0.00354605 prot_G00579 [chloroplast] + 0.00334461 prot_G00816 [chloroplast] + 0.00721216 prot_G01079 [chloroplast] + 0.0106338 prot_G01365 [chloroplast] + 0.0266649 prot_G01698 [chloroplast] + 0.0033811 prot_G01740 [chloroplast] + 0.0118793 prot_G01761 [chloroplast] + 0.0167511 prot_G01767 [chloroplast] + 0.0144323 prot_P56761 [chloroplast] + 0.00342562 prot_P56779 [chloroplast] + 0.00150243 prot_P56781 [chloroplast] + 0.0025454 prot_P56782 [chloroplast] + 0.00239724 prot_P56790 [chloroplast] + 0.00163125 prot_P60129 [chloroplast] + 0.00139477 prot_P61839 [chloroplast] + 0.00161446 prot_P62095 [chloroplast] + 0.00152104 prot_P62100 [chloroplast] + 0.00138054 prot_P62109 [chloroplast] + 0.00172321 prot_P62113 [chloroplast] -> O2, oxygen [chloroplast] + 4 H+, proton [thylakoidLumen] + 2 Plastoquinol-9 [chloroplast]
   Genes: ATTanz_1_CG10540 and ATTanz_1_CG11160 and ATTanz_1_CG11350 and ATTanz_1_CG12230 and ATTanz_1_1G15490 and ATTanz_1_1G42390 and ATTanz_1_1G59910 and ATTanz_1_1G70640 and ATTanz_1_2G14190 and ATTanz_1_2G29960 and ATTanz_1_3G30260 and ATTanz_1_4G28350 and ATTanz_1_5G66040 and AtCg00070 and AtCg00080 and AtCg00220 and AtCg00270 and AtCg00300 and AtCg00550 and AtCg00560 and AtCg00570 and AtCg00580 and AtCg00690 and AtCg00700

4351. photosystem II (PSII_h_EXP_620), EC 1.10.3.9
   2 H2O, water [chloroplast] + 4 H+, proton [chloroplast] + 4 Photon [chloroplast] + 2 Plastoquinone-9 [chloroplast] + 0.00847227 prot_G00024 [chloroplast] + 0.00585607 prot_G00137 [chloroplast] + 0.00852701 prot_G00232 [chloroplast] + 0.0043989 prot_G00284 [chloroplast] + 0.00411388 prot_G00503 [chloroplast] + 0.00354605 prot_G00579 [chloroplast] + 0.00334461 prot_G00816 [chloroplast] + 0.00721216 prot_G01079 [chloroplast] + 0.0106338 prot_G01365 [chloroplast] + 0.0162694 prot_G01576 [chloroplast] + 0.0106965 prot_G01588 [chloroplast] + 0.0266649 prot_G01619 [chloroplast] + 0.0033811 prot_G01684 [chloroplast] + 0.0144323 prot_P56761 [chloroplast] + 0.00342562 prot_P56779 [chloroplast] + 0.00150243 prot_P56781 [chloroplast] + 0.0025454 prot_P56782 [chloroplast] + 0.00239724 prot_P56790 [chloroplast] + 0.00163125 prot_P60129 [chloroplast] + 0.00139477 prot_P61839 [chloroplast] + 0.00161446 prot_P62095 [chloroplast] + 0.00152104 prot_P62100 [chloroplast] + 0.00138054 prot_P62109 [chloroplast] + 0.00172321 prot_P62113 [chloroplast] -> O2, oxygen [chloroplast] + 4 H+, proton [thylakoidLumen] + 2 Plastoquinol-9 [chloroplast]
   Genes: ATTanz_1_CG10360 and ATTanz_1_CG10500 and ATTanz_1_CG10730 and ATTanz_1_CG11570 and ATTanz_1_1G15490 and ATTanz_1_1G42390 and ATTanz_1_1G59910 and ATTanz_1_1G70640 and ATTanz_1_2G14190 and ATTanz_1_2G29960 and ATTanz_1_3G30260 and ATTanz_1_4G28350 and ATTanz_1_5G66040 and AtCg00070 and AtCg00080 and AtCg00220 and AtCg00270 and AtCg00300 and AtCg00550 and AtCg00560 and AtCg00570 and AtCg00580 and AtCg00690 and AtCg00700

4352. photosystem II (PSII_h_EXP_621), EC 1.10.3.9
   2 H2O, water [chloroplast] + 4 H+, proton [chloroplast] + 4 Photon [chloroplast] + 2 Plastoquinone-9 [chloroplast] + 0.00847227 prot_G00024 [chloroplast] + 0.00585607 prot_G00137 [chloroplast] + 0.00852701 prot_G00232 [chloroplast] + 0.0043989 prot_G00284 [chloroplast] + 0.00411388 prot_G00503 [chloroplast] + 0.00354605 prot_G00579 [chloroplast] + 0.00334461 prot_G00816 [chloroplast] + 0.00721216 prot_G01079 [chloroplast] + 0.0106338 prot_G01365 [chloroplast] + 0.0118793 prot_G01575 [chloroplast] + 0.0033811 prot_G01664 [chloroplast] + 0.0170967 prot_G01673 [chloroplast] + 0.0266649 prot_G01698 [chloroplast] + 0.0144323 prot_P56761 [chloroplast] + 0.00342562 prot_P56779 [chloroplast] + 0.00150243 prot_P56781 [chloroplast] + 0.0025454 prot_P56782 [chloroplast] + 0.00239724 prot_P56790 [chloroplast] + 0.00163125 prot_P60129 [chloroplast] + 0.00139477 prot_P61839 [chloroplast] + 0.00161446 prot_P62095 [chloroplast] + 0.00152104 prot_P62100 [chloroplast] + 0.00138054 prot_P62109 [chloroplast] + 0.00172321 prot_P62113 [chloroplast] -> O2, oxygen [chloroplast] + 4 H+, proton [thylakoidLumen] + 2 Plastoquinol-9 [chloroplast]
   Genes: ATTanz_1_CG10110 and ATTanz_1_CG10540 and ATTanz_1_CG11250 and ATTanz_1_CG11260 and ATTanz_1_1G15490 and ATTanz_1_1G42390 and ATTanz_1_1G59910 and ATTanz_1_1G70640 and ATTanz_1_2G14190 and ATTanz_1_2G29960 and ATTanz_1_3G30260 and ATTanz_1_4G28350 and ATTanz_1_5G66040 and AtCg00070 and AtCg00080 and AtCg00220 and AtCg00270 and AtCg00300 and AtCg00550 and AtCg00560 and AtCg00570 and AtCg00580 and AtCg00690 and AtCg00700

4353. photosystem II (PSII_h_EXP_622), EC 1.10.3.9
   2 H2O, water [chloroplast] + 4 H+, proton [chloroplast] + 4 Photon [chloroplast] + 2 Plastoquinone-9 [chloroplast] + 0.00847227 prot_G00024 [chloroplast] + 0.00585607 prot_G00137 [chloroplast] + 0.00852701 prot_G00232 [chloroplast] + 0.0043989 prot_G00284 [chloroplast] + 0.00411388 prot_G00503 [chloroplast] + 0.00354605 prot_G00579 [chloroplast] + 0.00334461 prot_G00816 [chloroplast] + 0.00721216 prot_G01079 [chloroplast] + 0.0106338 prot_G01365 [chloroplast] + 0.0118793 prot_G01575 [chloroplast] + 0.0266649 prot_G01698 [chloroplast] + 0.0033811 prot_G01740 [chloroplast] + 0.0167511 prot_G01767 [chloroplast] + 0.0144323 prot_P56761 [chloroplast] + 0.00342562 prot_P56779 [chloroplast] + 0.00150243 prot_P56781 [chloroplast] + 0.0025454 prot_P56782 [chloroplast] + 0.00239724 prot_P56790 [chloroplast] + 0.00163125 prot_P60129 [chloroplast] + 0.00139477 prot_P61839 [chloroplast] + 0.00161446 prot_P62095 [chloroplast] + 0.00152104 prot_P62100 [chloroplast] + 0.00138054 prot_P62109 [chloroplast] + 0.00172321 prot_P62113 [chloroplast] -> O2, oxygen [chloroplast] + 4 H+, proton [thylakoidLumen] + 2 Plastoquinol-9 [chloroplast]
   Genes: ATTanz_1_CG10110 and ATTanz_1_CG10540 and ATTanz_1_CG11160 and ATTanz_1_CG11350 and ATTanz_1_1G15490 and ATTanz_1_1G42390 and ATTanz_1_1G59910 and ATTanz_1_1G70640 and ATTanz_1_2G14190 and ATTanz_1_2G29960 and ATTanz_1_3G30260 and ATTanz_1_4G28350 and ATTanz_1_5G66040 and AtCg00070 and AtCg00080 and AtCg00220 and AtCg00270 and AtCg00300 and AtCg00550 and AtCg00560 and AtCg00570 and AtCg00580 and AtCg00690 and AtCg00700

4354. photosystem II (PSII_h_EXP_623), EC 1.10.3.9
   2 H2O, water [chloroplast] + 4 H+, proton [chloroplast] + 4 Photon [chloroplast] + 2 Plastoquinone-9 [chloroplast] + 0.00847227 prot_G00024 [chloroplast] + 0.00585607 prot_G00137 [chloroplast] + 0.00852701 prot_G00232 [chloroplast] + 0.0043989 prot_G00284 [chloroplast] + 0.00411388 prot_G00503 [chloroplast] + 0.00354605 prot_G00579 [chloroplast] + 0.00334461 prot_G00816 [chloroplast] + 0.00721216 prot_G01079 [chloroplast] + 0.0106338 prot_G01365 [chloroplast] + 0.0118793 prot_G01575 [chloroplast] + 0.0266649 prot_G01698 [chloroplast] + 0.0170967 prot_G01717 [chloroplast] + 0.0033811 prot_G01765 [chloroplast] + 0.0144323 prot_P56761 [chloroplast] + 0.00342562 prot_P56779 [chloroplast] + 0.00150243 prot_P56781 [chloroplast] + 0.0025454 prot_P56782 [chloroplast] + 0.00239724 prot_P56790 [chloroplast] + 0.00163125 prot_P60129 [chloroplast] + 0.00139477 prot_P61839 [chloroplast] + 0.00161446 prot_P62095 [chloroplast] + 0.00152104 prot_P62100 [chloroplast] + 0.00138054 prot_P62109 [chloroplast] + 0.00172321 prot_P62113 [chloroplast] -> O2, oxygen [chloroplast] + 4 H+, proton [thylakoidLumen] + 2 Plastoquinol-9 [chloroplast]
   Genes: ATTanz_1_CG10110 and ATTanz_1_CG10540 and ATTanz_1_CG11150 and ATTanz_1_CG11360 and ATTanz_1_1G15490 and ATTanz_1_1G42390 and ATTanz_1_1G59910 and ATTanz_1_1G70640 and ATTanz_1_2G14190 and ATTanz_1_2G29960 and ATTanz_1_3G30260 and ATTanz_1_4G28350 and ATTanz_1_5G66040 and AtCg00070 and AtCg00080 and AtCg00220 and AtCg00270 and AtCg00300 and AtCg00550 and AtCg00560 and AtCg00570 and AtCg00580 and AtCg00690 and AtCg00700

4355. photosystem II (PSII_h_EXP_624), EC 1.10.3.9
   2 H2O, water [chloroplast] + 4 H+, proton [chloroplast] + 4 Photon [chloroplast] + 2 Plastoquinone-9 [chloroplast] + 0.00847227 prot_G00024 [chloroplast] + 0.00585607 prot_G00137 [chloroplast] + 0.00852701 prot_G00232 [chloroplast] + 0.0043989 prot_G00284 [chloroplast] + 0.00411388 prot_G00503 [chloroplast] + 0.00354605 prot_G00579 [chloroplast] + 0.00334461 prot_G00816 [chloroplast] + 0.00721216 prot_G01079 [chloroplast] + 0.0106338 prot_G01365 [chloroplast] + 0.0106965 prot_G01588 [chloroplast] + 0.0266649 prot_G01619 [chloroplast] + 0.0033811 prot_G01636 [chloroplast] + 0.0170967 prot_G01673 [chloroplast] + 0.0144323 prot_P56761 [chloroplast] + 0.00342562 prot_P56779 [chloroplast] + 0.00150243 prot_P56781 [chloroplast] + 0.0025454 prot_P56782 [chloroplast] + 0.00239724 prot_P56790 [chloroplast] + 0.00163125 prot_P60129 [chloroplast] + 0.00139477 prot_P61839 [chloroplast] + 0.00161446 prot_P62095 [chloroplast] + 0.00152104 prot_P62100 [chloroplast] + 0.00138054 prot_P62109 [chloroplast] + 0.00172321 prot_P62113 [chloroplast] -> O2, oxygen [chloroplast] + 4 H+, proton [thylakoidLumen] + 2 Plastoquinol-9 [chloroplast]
   Genes: ATTanz_1_CG10360 and ATTanz_1_CG10500 and ATTanz_1_CG11040 and ATTanz_1_CG11250 and ATTanz_1_1G15490 and ATTanz_1_1G42390 and ATTanz_1_1G59910 and ATTanz_1_1G70640 and ATTanz_1_2G14190 and ATTanz_1_2G29960 and ATTanz_1_3G30260 and ATTanz_1_4G28350 and ATTanz_1_5G66040 and AtCg00070 and AtCg00080 and AtCg00220 and AtCg00270 and AtCg00300 and AtCg00550 and AtCg00560 and AtCg00570 and AtCg00580 and AtCg00690 and AtCg00700

4356. photosystem II (PSII_h_EXP_625), EC 1.10.3.9
   2 H2O, water [chloroplast] + 4 H+, proton [chloroplast] + 4 Photon [chloroplast] + 2 Plastoquinone-9 [chloroplast] + 0.00847227 prot_G00024 [chloroplast] + 0.00585607 prot_G00137 [chloroplast] + 0.00852701 prot_G00232 [chloroplast] + 0.0043989 prot_G00284 [chloroplast] + 0.00411388 prot_G00503 [chloroplast] + 0.00354605 prot_G00579 [chloroplast] + 0.00334461 prot_G00816 [chloroplast] + 0.00721216 prot_G01079 [chloroplast] + 0.0106338 prot_G01365 [chloroplast] + 0.0106965 prot_G01588 [chloroplast] + 0.0170967 prot_G01601 [chloroplast] + 0.0266649 prot_G01619 [chloroplast] + 0.0033811 prot_G01664 [chloroplast] + 0.0144323 prot_P56761 [chloroplast] + 0.00342562 prot_P56779 [chloroplast] + 0.00150243 prot_P56781 [chloroplast] + 0.0025454 prot_P56782 [chloroplast] + 0.00239724 prot_P56790 [chloroplast] + 0.00163125 prot_P60129 [chloroplast] + 0.00139477 prot_P61839 [chloroplast] + 0.00161446 prot_P62095 [chloroplast] + 0.00152104 prot_P62100 [chloroplast] + 0.00138054 prot_P62109 [chloroplast] + 0.00172321 prot_P62113 [chloroplast] -> O2, oxygen [chloroplast] + 4 H+, proton [thylakoidLumen] + 2 Plastoquinol-9 [chloroplast]
   Genes: ATTanz_1_CG10360 and ATTanz_1_CG10500 and ATTanz_1_CG11030 and ATTanz_1_CG11260 and ATTanz_1_1G15490 and ATTanz_1_1G42390 and ATTanz_1_1G59910 and ATTanz_1_1G70640 and ATTanz_1_2G14190 and ATTanz_1_2G29960 and ATTanz_1_3G30260 and ATTanz_1_4G28350 and ATTanz_1_5G66040 and AtCg00070 and AtCg00080 and AtCg00220 and AtCg00270 and AtCg00300 and AtCg00550 and AtCg00560 and AtCg00570 and AtCg00580 and AtCg00690 and AtCg00700

4357. photosystem II (PSII_h_EXP_626), EC 1.10.3.9
   2 H2O, water [chloroplast] + 4 H+, proton [chloroplast] + 4 Photon [chloroplast] + 2 Plastoquinone-9 [chloroplast] + 0.00847227 prot_G00024 [chloroplast] + 0.00585607 prot_G00137 [chloroplast] + 0.00852701 prot_G00232 [chloroplast] + 0.0043989 prot_G00284 [chloroplast] + 0.00411388 prot_G00503 [chloroplast] + 0.00354605 prot_G00579 [chloroplast] + 0.00334461 prot_G00816 [chloroplast] + 0.00721216 prot_G01079 [chloroplast] + 0.0106338 prot_G01365 [chloroplast] + 0.0033811 prot_G01568 [chloroplast] + 0.0106965 prot_G01588 [chloroplast] + 0.0266649 prot_G01619 [chloroplast] + 0.0167511 prot_G01767 [chloroplast] + 0.0144323 prot_P56761 [chloroplast] + 0.00342562 prot_P56779 [chloroplast] + 0.00150243 prot_P56781 [chloroplast] + 0.0025454 prot_P56782 [chloroplast] + 0.00239724 prot_P56790 [chloroplast] + 0.00163125 prot_P60129 [chloroplast] + 0.00139477 prot_P61839 [chloroplast] + 0.00161446 prot_P62095 [chloroplast] + 0.00152104 prot_P62100 [chloroplast] + 0.00138054 prot_P62109 [chloroplast] + 0.00172321 prot_P62113 [chloroplast] -> O2, oxygen [chloroplast] + 4 H+, proton [thylakoidLumen] + 2 Plastoquinol-9 [chloroplast]
   Genes: ATTanz_1_CG10360 and ATTanz_1_CG10500 and ATTanz_1_CG10940 and ATTanz_1_CG11350 and ATTanz_1_1G15490 and ATTanz_1_1G42390 and ATTanz_1_1G59910 and ATTanz_1_1G70640 and ATTanz_1_2G14190 and ATTanz_1_2G29960 and ATTanz_1_3G30260 and ATTanz_1_4G28350 and ATTanz_1_5G66040 and AtCg00070 and AtCg00080 and AtCg00220 and AtCg00270 and AtCg00300 and AtCg00550 and AtCg00560 and AtCg00570 and AtCg00580 and AtCg00690 and AtCg00700